A KEGG organism pathway
Organism: Campylobacter fetus subsp. venerealis cfvi03/293 (Prokaryotes > Bacteria > Campylobacterota > Campylobacter)
Projected from a reference pathway through KEGG orthologs, so not all of it need apply to this organism.

Interactions and regulation (reference wiring, genes placed by orthology):
* The complex of cheA + CFVI03293_1220 [mcp] + cheW activates cheY, cheB' and cheV by phosphorylation.
* cheB' inhibits CFVI03293_1220 [mcp] by demethylation.
* cheR activates CFVI03293_1220 [mcp] by methylation.

Genes:
* ccoN (CFVI03293_0376): cytochrome c oxidase CcoNOPQ, cbb3-type, subunit I [K00404; EC 7.1.1.9]
* ccoO (CFVI03293_0377): cytochrome c oxidase cbb3-type subunit II [K00405]
* ccoP (CFVI03293_0379): cytochrome c oxidase cbb3-type subunit III [K00406]
* ccoQ (CFVI03293_0378): cytochrome c oxidase cbb3-type subunit IV [K00407]
* petA (CFVI03293_1486): ubiquinol cytochrome c oxidoreductase PetABC, 2Fe-2S subunit [K00411; EC 7.1.1.8]
* petB (CFVI03293_1487): ubiquinol-cytochrome c reductase cytochrome b subunit [K00412]
* petC (CFVI03293_1488): ubiquinol-cytochrome c reductase cytochrome c1 subunit [K00413]
* cheR (CFVI03293_0945): MCP protein methyltransferase [K00575; EC 2.1.1.80]
* glnD (CFVI03293_0582): [protein-PII] uridylyltransferase [K00990; EC 2.7.7.59]
* glnA (CFVI03293_1010): glutamine synthetase [K01915; EC 6.3.1.2]
* pstS (CFVI03293_0181): phosphate transport system substrate-binding protein [K02040]
* dnaA (CFVI03293_0001): chromosomal replication initiator protein [K02313]
* fliA (CFVI03293_1545): RNA polymerase sigma factor FliA [K02405]
* flaC (CFVI03293_0516): flagellar secreted protein [K02406]
* motA (CFVI03293_0230): chemotaxis protein MotA [K02556]
* rpoN (CFVI03293_0896): RNA polymerase sigma-54 factor [K03092]
* CFVI03293_1220: MCP-domain signal transduction protein [K03406]
* cheA (CFVI03293_0330): chemotaxis sensory histidine kinase [K03407; EC 2.7.13.3]
* cheW (CFVI03293_0331): purine-binding chemotaxis protein CheW [K03408]
* cheB' (CFVI03293_0944): MCP protein-glutamate methylesterase [K03412; EC 3.1.1.61, 3.5.1.44]
* cheY (CFVI03293_1389): chemotaxis regulatory protein [K03413]
* cheV (CFVI03293_0329): chemotaxis signal transduction protein CheV [K03415]
* csrA (CFVI03293_0681): carbon storage regulator [K03563]
* hydC (CFVI03293_0816): Ni/Fe-hydrogenase 1 B-type cytochrome subunit [K03620]
* CFVI03293_0067: putative protein (PDZ domain) [K04771; EC 3.4.21.107]
* htrA (CFVI03293_0730): periplasmic heat shock serine protease HtrA, Do family [K04771; EC 3.4.21.107]
* dcuB (CFVI03293_0147): anaerobic C4-dicarboxylate transporter DcuB [K07792]
* CFVI03293_0851: putative tripartite tricarboxylate transport protein TctABC, extracytoplasmic tricarboxylate-binding receptor TctC [K07795]
* cccA1 (CFVI03293_1455): cytochrome c [K08738]
* cccA2 (CFVI03293_1457): cytochrome c [K08738]
* dctA (CFVI03293_0424): aerobic C4-dicarboxylate transport protein [K11103]
* sapF (CFVI03293_0479): outer membrane protein [K12340]
* CFVI03293_0428: two-component system sensor histidine kinase [K13532; EC 2.7.13.3]
* CFVI03293_1319: NIT sensor-containing two component system histidine kinase/response regulator fusion protein [K19691; EC 2.7.13.3]

This pathway is Two-component system - Campylobacter fetus subsp. venerealis cfvi03/293.
KEGG pathway cfv02020
Class: Environmental Information Processing > Signal transduction

Two-component signal transduction systems enable bacteria to sense, respond, and adapt to changes in their environment or in their intracellular state. Each two-component system consists of a sensor protein-histidine kinase (HK) and a response regulator (RR). In the prototypical two-component pathway, the sensor HK phosphorylates its own conserved His residue in response to a signal(s) in the environment. Subsequently, the phosphoryl group of HK is transferred onto a specific Asp residue on the RR. The activated RR can then effect changes in cellular physiology, often by regulating gene expression. Two-component pathways thus often enable cells to sense and respond to stimuli by inducing changes in transcription.
